Amino sugar and nucleotide sugar metabolism in Prevotellaceae bacterium UBA1633
Subsystem of 1952454.0 (lanl/friendlyNets), a genome-scale metabolic model of Prevotellaceae bacterium UBA1633. It holds 12 reactions and 9 genes.
The model file names no subsystems; reactions are grouped by the subsystem or pathway that their identifiers have in BiGG, VMH, KEGG or MetaCyc, so a group may be only a fragment of its pathway.

- MurNAc 6-phosphate + H2O ⇌ D-Lactate + H+ + N-Acetyl-D-glucosamine 6-phosphate in the cytosol. N-acetylmuramate 6-phosphate hydro-lyase (N-acetyl-D-glucosamine 6-phosphate forming) (EC 4.2.1.126), encoded by MCI7776334.1.
- N-Acetyl-D-glucosamine 6-phosphate + H2O ⇌ D-Glucosamine phosphate + Acetate in the cytosol. N-Acetyl-D-glucosamine-6-phosphate amidohydrolase (EC 3.5.1.25), encoded by MCI7777928.1.
- H2O + D-Glucosamine phosphate → NH3 + D-fructose-6-phosphate in the cytosol. D-glucosamine-6-phosphate aminohydrolase (ketol isomerizing) (EC 3.5.99.6), encoded by MCI7776138.1.
- D-Glucosamine1-phosphate ⇌ D-Glucosamine phosphate in the cytosol. D-Glucosamine 1-phosphate 1,6-phosphomutase (EC 5.4.2.10), encoded by MCI7777929.1.
- N-Acetyl-D-glucosamine 6-phosphate → N-Acetyl-D-glucosamine1-phosphate in the cytosol. N-Acetyl-D-glucosamine 1-phosphate 1,6-phosphomutase (EC 5.4.2.3), no gene assigned.
- UTP + N-Acetyl-D-glucosamine1-phosphate → PPi + UDP-N-acetylglucosamine in the cytosol. UTP:N-acetyl-alpha-D-glucosamine-1-phosphate uridylyltransferase (EC 2.7.7.23), no gene assigned.
- H2O + UDP-N-acetylglucosamine → N-Acetyl-D-mannosamine + UDP in the cytosol. UDP-N-acetyl-D-glucosamine 2-epimerase (EC 3.2.1.183, 5.1.3.14), encoded by MCI7776935.1.
- UDP-N-acetylglucosamine ⇌ UDP-N-acetyl-D-mannosamine in the cytosol. UDP-N-acetyl-D-glucosamine 2-epimerase (EC 5.1.3.14), encoded by MCI7776935.1.
- UDP-N-acetylglucosamine + Phosphoenolpyruvate → Phosphate + UDP-N-acetylglucosamine enolpyruvate in the cytosol. Phosphoenolpyruvate:UDP-N-acetyl-D-glucosamine 1-carboxyvinyl-transferase (EC 2.5.1.7), encoded by MCI7776800.1.
- NADP + UDP-MurNAc ⇌ UDP-N-acetylglucosamine enolpyruvate + NADPH + H+ in the cytosol. UDP-N-acetylmuramate:NADP+ oxidoreductase (EC 1.1.1.158, 1.3.1.98), encoded by MCI7775919.1.
- H2O + 2 NAD + UDP-N-acetylglucosamine ⇌ UDP-N-acetyl-D-glucosaminouronate + 2 NADH + 3 H+ in the cytosol. UDP-N-acetyl-D-glucosamine:NAD+ 6-oxidoreductase (EC 1.1.1.136), encoded by MCI7777136.1.
- Chitobiose + H2O → 2 N-Acetyl-D-glucosamine in the cytosol. chitobiose N-acetylglucosaminohydrolase (EC 3.2.1.52), encoded by MCI7776052.1.

Genes: MCI7776935.1, MCI7777928.1, MCI7776334.1, MCI7776138.1, MCI7775919.1, MCI7776800.1, MCI7776052.1, MCI7777136.1, MCI7777929.1